Cardiolipin Biosynthesis CL(i-12:0/i-18:0/a-21:0/i-21:0) (SMP0053088, PW053996)

Organism: Homo sapiens
Category: Disease

Reactions:
1. NADH + Dihydroxyacetone phosphate + Hydrogen Ion => NAD + Glycerol 3-phosphate; catalyst: Glycerol-3-phosphate dehydrogenase [NAD(+)], cytoplasmic (GPD1)
2. Isododecanoyl-CoA + Glycerol 3-phosphate => Coenzyme A + LPA(i-12:0/0:0); catalyst: Glycerol-3-phosphate acyltransferase 1, mitochondrial (GPAM)
3. LPA(i-12:0/0:0) + Isooctadecanoyl-CoA => Coenzyme A + PA(i-12:0/i-18:0); catalyst: 1-acyl-sn-glycerol-3-phosphate acyltransferase epsilon (AGPAT5)
4. Cytidine triphosphate + PA(i-12:0/i-18:0) => CDP-DG(i-12:0/i-18:0) + Pyrophosphate; catalyst: Phosphatidate cytidylyltransferase 2 (CDS2); EC 2.7.7.41
5. CDP-DG(i-12:0/i-18:0) + Glycerol 3-phosphate => Cytidine monophosphate + PGP(i-12:0/i-18:0); catalyst: CDP-diacylglycerol--glycerol-3-phosphate 3-phosphatidyltransferase, mitochondrial (PGS1); EC 2.7.8.5
6. Water + PGP(i-12:0/i-18:0) => PG(i-12:0/i-18:0) + Phosphate; catalyst: Phosphatidylglycerophosphatase and protein-tyrosine phosphatase 1 (PTPMT1)
7. CDP-DG(a-21:0/i-21:0) + PG(i-12:0/i-18:0) => Cytidine monophosphate + CL(i-12:0/i-18:0/a-21:0/i-21:0); catalyst: Cardiolipin synthase (CRLS1)

Linked pathways:
Glycolysis via Dihydroxyacetone phosphate

Proteins:
Phosphatidate cytidylyltransferase 2 (CDS2, O95674); Cardiolipin synthase (CRLS1, Q9UJA2); CDP-diacylglycerol--glycerol-3-phosphate 3-phosphatidyltransferase, mitochondrial (PGS1, Q32NB8); Glycerol-3-phosphate acyltransferase 1, mitochondrial (GPAM, Q9HCL2); Glycerol-3-phosphate dehydrogenase [NAD(+)], cytoplasmic (GPD1, P21695); Phosphatidylglycerophosphatase and protein-tyrosine phosphatase 1 (PTPMT1, Q8WUK0); 1-acyl-sn-glycerol-3-phosphate acyltransferase epsilon (AGPAT5, Q9NUQ2)

Metabolites:
CDP-DG(a-21:0/i-21:0); CDP-DG(i-12:0/i-18:0); CL(i-12:0/i-18:0/a-21:0/i-21:0); Coenzyme A; Cytidine monophosphate; Cytidine triphosphate; Dihydroxyacetone phosphate; Glycerol 3-phosphate; Hydrogen Ion; Isododecanoyl-CoA; Isooctadecanoyl-CoA; LPA(i-12:0/0:0); NAD; NADH; PA(i-12:0/i-18:0); PG(i-12:0/i-18:0); PGP(i-12:0/i-18:0); Phosphate; Pyrophosphate; Water

Summary:
Cardiolipin (CL) is an important component of the inner mitochondrial membrane where it constitutes about 20% of the total lipid composition. It is essential for the optimal function of numerous enzymes that are involved in mitochondrial energy metabolism. (Wikipedia) Cardiolipin biosynthesis occurs mainly in the mitochondria, but there also exists an alternative synthesis route for CDP-diacylglycerol that takes place in the endoplasmic reticulum. This second route may supplement this pathway. All membrane-localized enzymes are coloured dark green in the image. First, dihydroxyacetone phosphate (or glycerone phosphate) from glycolysis is used by the cytosolic enzyme glycerol-3-phosphate dehydrogenase [NAD(+)] to synthesize sn-glycerol 3-phosphate. Second, the mitochondrial outer membrane enzyme glycerol-3-phosphate acyltransferase esterifies an acyl-group to the sn-1 position of sn-glycerol 3-phosphate to form 1-acyl-sn-glycerol 3-phosphate (lysophosphatidic acid or LPA). Third, the enzyme 1-acyl-sn-glycerol-3-phosphate acyltransferase converts LPA into phosphatidic acid (PA or 1,2-diacyl-sn-glycerol 3-phosphate) by esterifying an acyl-group to the sn-2 position of the glycerol backbone. PA is then transferred to the inner mitochondrial membrane to continue cardiolipin synthesis. Fourth, magnesium-dependent phosphatidate cytidylyltransferase catalyzes the conversion of PA into CDP-diacylglycerol. Fifth, CDP-diacylglycerol--glycerol-3-phosphate 3-phosphatidyltransferase synthesizes phosphatidylglycerophosphate (PGP). Sixth, phosphatidylglycerophosphatase and protein-tyrosine phosphatase dephosphorylates PGP to form phosphatidylglycerol (PG). Last, cardiolipin synthase catalyzes the synthesis of cardiolipin by transferring a phosphatidyl group from a second CDP-diacylglycerol to PG. It requires a divalent metal cation cofactor. Newly synthesized cardiolipins undergo remodeling, a process carried out by the enzyme tafazzin. A mutated tafazzin gene disrupts this post-synthetic remodeling and causes Barth syndrome (BTHS), an X-linked human disease (PMID: 16973164). BTHS patients seem to lack acyl specificity and consequently, many potential cardiolipin species can exist (PMID: 16226238).

References:
PMID 16678169, PMID 21173190, PMID 22409430, PMID 18238778, PMID 16460752, PMID 24549054, PMID 7772607, PMID 14702039, PMID 17974005